One subsystem of Lactobacillus salivarius strain KLW001 (Tjmoutinho/Lactobacillus), a genome-scale metabolic model of Ligilactobacillus salivarius: 12 reactions and 12 genes.
The model file names no subsystems; reactions are grouped by the subsystem or pathway that their identifiers have in BiGG, VMH, KEGG or MetaCyc, so a group may be only a fragment of its pathway.

reaction | equation | compartment | EC | gene rule | PMID
Methylthioadenosine methylthioribohydrolase | H2O + 5-Methylthioadenosine <-> Adenine + 5-Methylthio-D-ribose | cytosol | 3.2.2.16, 3.2.2.9 | 1624__SBML_DOTJSBML_DOT__peg_._1751 and 1624__SBML_DOTJSBML_DOT__peg_._1751 | -
S-Adenosyl-L-homocysteine homocysteinylribohydrolase | H2O + S-Adenosyl-homocysteine <-> Adenine + S-Ribosylhomocysteine | cytosol | 3.2.2.9 | 1624__SBML_DOTJSBML_DOT__peg_._1751 and 1624__SBML_DOTJSBML_DOT__peg_._1751 | -
O-acetyl-L-homoserine acetate-lyase (L-homocysteine forming) | H2S2O3 + O-Acetyl-L-homoserine + trdrd -> Acetate + H+ + Sulfite + Homocysteine + trdox | cytosol | - | 1624__SBML_DOTJSBML_DOT__peg_._1883 | -
S-Adenosyl-L-methionine:L-homocysteine S-methyltransferase | S-Adenosyl-L-methionine + Homocysteine <-> S-Adenosyl-homocysteine + L-Methionine + H+ | cytosol | 2.1.1.10 | 1624__SBML_DOTJSBML_DOT__peg_._2143 | -
ATP:L-methionine S-adenosyltransferase | H2O + ATP + L-Methionine -> Phosphate + PPi + S-Adenosyl-L-methionine + H+ | cytosol | 2.5.1.6 | 1624__SBML_DOTJSBML_DOT__peg_._910 | -
2-keto-4-methylthiobutyrate transamination | L-Glutamate + 4-methylthio 2-oxobutyrate <-> 2-Oxoglutarate + L-Methionine | cytosol | 2.6.1.5, 2.6.1.57 | 1624__SBML_DOTJSBML_DOT__peg_._545 | -
3-Mercaptolactate:NAD+ oxidoreductase | NAD + 3-Mercaptolactate <-> NADH + H+ + Mercaptopyruvate | cytosol | 1.1.1.27 | 1624__SBML_DOTJSBML_DOT__peg_._1423 or 1624__SBML_DOTJSBML_DOT__peg_._1502 or 1624__SBML_DOTJSBML_DOT__peg_._235 | -
Succinyl-CoA:L-homoserine O-succinyltransferase | Succinyl-CoA + L-Homoserine -> CoA + O-Succinyl-L-homoserine | cytosol | 2.3.1.46 | 1624__SBML_DOTJSBML_DOT__peg_._1878 or 1624__SBML_DOTJSBML_DOT__peg_._1884 | -
O4-succinyl-L-homoserine:hydrogen sulfide S-(3-amino-3-carboxypropyl)transferase | H2S + O-Succinyl-L-homoserine -> Succinate + Homocysteine | cytosol | 2.5.1.-, 2.5.1.48 | 1624__SBML_DOTJSBML_DOT__peg_._1883 | -
O3-acetyl-L-serine:hydrogen-sulfide 2-amino-2-carboxyethyltransferase | H2S + O-Acetyl-L-serine -> Acetate + L-Cysteine | cytosol | 2.5.1.47, 2.5.1.65 | 1624__SBML_DOTJSBML_DOT__peg_._1879 | -
L-Cysteine hydrogen-sulfide-lyase (deaminating; pyruvate-forming) | H2O + L-Cysteine -> NH3 + Pyruvate + H+ + H2S | cytosol | 4.1.99.1, 4.4.1.1, 4.4.1.28 | 1624__SBML_DOTJSBML_DOT__peg_._2380 | -
O-acetyl-L-homoserine:hydrogen sulfide S-(3-amino-3-carboxypropyl)transferase | H2S + O-Acetyl-L-homoserine -> Acetate + Homocysteine | cytosol | 2.5.1.49, 4.2.99.10 | 1624__SBML_DOTJSBML_DOT__peg_._1883 | -

Subsystem: Cysteine and methionine metabolism